One subsystem of The Consensus Genome-Scale Metabolic Model of Yeast (hongzhonglu/digital_cell_course), a genome-scale metabolic model of Saccharomyces cerevisiae S288C: 72 reactions and 3 genes.

- laurate [cytoplasm] ⇌ laurate [endoplasmic reticulum membrane]. laurate transport, cytoplasm-ER membrane, no gene assigned. MetaNetX MNXR135773.
- myristate [cytoplasm] ⇌ myristate [endoplasmic reticulum membrane]. myristate transport, cytoplasm-ER membrane, no gene assigned. MetaNetX MNXR128297.
- palmitate [cytoplasm] ⇌ palmitate [endoplasmic reticulum membrane]. palmitate transport, cytoplasm-ER membrane, no gene assigned. MetaNetX MNXR99101.
- palmitoleate [cytoplasm] ⇌ palmitoleate [endoplasmic reticulum membrane]. palmitoleate transport, cytoplasm-ER membrane, no gene assigned.
- stearate [cytoplasm] ⇌ stearate [endoplasmic reticulum membrane]. stearate transport, cytoplasm-ER membrane, no gene assigned. MetaNetX MNXR99109.
- oleate [cytoplasm] ⇌ oleate [endoplasmic reticulum membrane]. oleate transport, cytoplasm-ER membrane, no gene assigned. MetaNetX MNXR99110.
- malonyl-CoA [cytoplasm] ⇌ malonyl-CoA [endoplasmic reticulum membrane]. malonyl-CoA transport, cytoplasm-ER membrane, no gene assigned.
- lauroyl-CoA [cytoplasm] ⇌ lauroyl-CoA [endoplasmic reticulum membrane]. lauroyl-CoA transport, cytoplasm-ER membrane, no gene assigned.
- myristoyl-CoA [cytoplasm] ⇌ myristoyl-CoA [endoplasmic reticulum membrane]. myristoyl-CoA transport, cytoplasm-ER membrane, no gene assigned.
- palmitoyl-CoA [cytoplasm] ⇌ palmitoyl-CoA [endoplasmic reticulum membrane]. palmitoyl-CoA transport, cytoplasm-ER membrane, no gene assigned. MetaNetX MNXR103046.
- palmitoleoyl-CoA(4-) [cytoplasm] ⇌ palmitoleoyl-CoA(4-) [endoplasmic reticulum membrane]. palmitoleoyl-CoA transport, cytoplasm-ER membrane, no gene assigned.
- stearoyl-CoA [cytoplasm] ⇌ stearoyl-CoA [endoplasmic reticulum membrane]. stearoyl-CoA transport, cytoplasm-ER membrane, no gene assigned. MetaNetX MNXR104598.
- oleoyl-CoA [cytoplasm] ⇌ oleoyl-CoA [endoplasmic reticulum membrane]. oleoyl-CoA transport, cytoplasm-ER membrane, no gene assigned. MetaNetX MNXR128426.
- icosanoyl-CoA [cytoplasm] ⇌ icosanoyl-CoA [endoplasmic reticulum membrane]. icosanoyl-CoA transport, cytoplasm-ER membrane, no gene assigned.
- docosanoyl-CoA [cytoplasm] ⇌ docosanoyl-CoA [endoplasmic reticulum membrane]. docosanoyl-CoA transport, cytoplasm-ER membrane, no gene assigned.
- tetracosanoyl-CoA [cytoplasm] ⇌ tetracosanoyl-CoA [endoplasmic reticulum membrane]. tetracosanoyl-CoA transport, cytoplasm-ER membrane, no gene assigned. MetaNetX MNXR137463.
- hexacosanoyl-CoA [cytoplasm] ⇌ hexacosanoyl-CoA [endoplasmic reticulum membrane]. hexacosanoyl-CoA transport, cytoplasm-ER membrane, no gene assigned. MetaNetX MNXR124347.
- H+ [cytoplasm] ⇌ H+ [endoplasmic reticulum membrane]. H+ transport, cytoplasm-ER membrane, no gene assigned. MetaNetX MNXR100765.
- H2O [cytoplasm] ⇌ H2O [endoplasmic reticulum membrane]. H2O transport, cytoplasm-ER membrane, encoded by AQY2 or AQY1. MetaNetX MNXR98641.
- CO2 [cytoplasm] ⇌ CO2 [endoplasmic reticulum membrane]. CO2 transport, cytoplasm-ER membrane, no gene assigned. MetaNetX MNXR96810.
- CoA [cytoplasm] ⇌ CoA [endoplasmic reticulum membrane]. coenzyme A transport, cytoplasm-ER membrane, no gene assigned. MetaNetX MNXR96815.
- NADPH [cytoplasm] ⇌ NADPH [endoplasmic reticulum membrane]. NADPH transport, cytoplasm-ER membrane, no gene assigned. MetaNetX MNXR101894.
- NADP(+) [cytoplasm] ⇌ NADP(+) [endoplasmic reticulum membrane]. NADP(+) transport, cytoplasm-ER membrane, no gene assigned. MetaNetX MNXR101896.
- oxygen [cytoplasm] ⇌ oxygen [endoplasmic reticulum membrane]. O2 transport, cytoplasm-ER membrane, no gene assigned. MetaNetX MNXR102090.
- NADH [cytoplasm] ⇌ NADH [endoplasmic reticulum membrane]. NADH transport, cytoplasm-ER membrane, no gene assigned. MetaNetX MNXR101881.
- NAD [cytoplasm] ⇌ NAD [endoplasmic reticulum membrane]. NAD transport, cytoplasm-ER membrane, no gene assigned. MetaNetX MNXR101900.
- glycerol 3-phosphate [cytoplasm] ⇌ glycerol 3-phosphate [endoplasmic reticulum membrane]. glycerol 3-phosphate transport, cytoplasm-ER membrane, no gene assigned. MetaNetX MNXR100308.
- dihydroxyacetone phosphate [cytoplasm] ⇌ dihydroxyacetone phosphate [endoplasmic reticulum membrane]. dihydroxyacetone phosphate transport, cytoplasm-ER membrane, no gene assigned. MetaNetX MNXR97366.
- diphosphate [cytoplasm] ⇌ diphosphate [endoplasmic reticulum membrane]. diphosphate transport, cytoplasm-ER membrane, no gene assigned. MetaNetX MNXR103112.
- phosphate [cytoplasm] ⇌ phosphate [endoplasmic reticulum membrane]. phosphate transport, cytoplasm-ER membrane, no gene assigned. MetaNetX MNXR102871.
- CTP [cytoplasm] ⇌ CTP [endoplasmic reticulum membrane]. CTP transport, cytoplasm-ER membrane, no gene assigned. MetaNetX MNXR96946.
- CDP [cytoplasm] ⇌ CDP [endoplasmic reticulum membrane]. CDP transport, cytoplasm-ER membrane, no gene assigned. MetaNetX MNXR96562.
- CMP [cytoplasm] ⇌ CMP [endoplasmic reticulum membrane]. CMP transport, cytoplasm-ER membrane, no gene assigned. MetaNetX MNXR96806.
- CDP-ethanolamine [cytoplasm] ⇌ CDP-ethanolamine [endoplasmic reticulum membrane]. CDP-ethanolamine transport, cytoplasm-ER membrane, no gene assigned.
- CDP-choline [cytoplasm] ⇌ CDP-choline [endoplasmic reticulum membrane]. CDP-choline transport, cytoplasm-ER membrane, no gene assigned. MetaNetX MNXR105436.
- ATP [cytoplasm] ⇌ ATP [endoplasmic reticulum membrane]. ATP transport, cytoplasm-ER membrane, no gene assigned. MetaNetX MNXR96140.
- AMP [cytoplasm] ⇌ AMP [endoplasmic reticulum membrane]. AMP transport, cytoplasm-ER membrane, no gene assigned. MetaNetX MNXR95830.
- L-serine [cytoplasm] ⇌ L-serine [endoplasmic reticulum membrane]. L-serine transport, cytoplasm-ER membrane, encoded by GAP1. MetaNetX MNXR104354.
- myo-inositol [cytoplasm] ⇌ myo-inositol [endoplasmic reticulum membrane]. myo-inositol transport, cytoplasm-ER membrane, no gene assigned. MetaNetX MNXR100848.
- S-adenosyl-L-methionine [cytoplasm] ⇌ S-adenosyl-L-methionine [endoplasmic reticulum membrane]. S-adenosyl-L-methionine transport, cytoplasm-ER membrane, no gene assigned. MetaNetX MNXR95809.
- S-adenosyl-L-homocysteine [cytoplasm] ⇌ S-adenosyl-L-homocysteine [endoplasmic reticulum membrane]. S-adenosyl-L-homocysteine transport, cytoplasm-ER membrane, no gene assigned. MetaNetX MNXR95626.
- episterol [cytoplasm] ⇌ episterol [endoplasmic reticulum membrane]. episterol transport, cytoplasm-ER membrane, no gene assigned. MetaNetX MNXR97944.
- fecosterol [cytoplasm] ⇌ fecosterol [endoplasmic reticulum membrane]. fecosterol transport, cytoplasm-ER membrane, no gene assigned. MetaNetX MNXR99529.
- lanosterol [cytoplasm] ⇌ lanosterol [endoplasmic reticulum membrane]. lanosterol transport, cytoplasm-ER membrane, no gene assigned. MetaNetX MNXR101014.
- ergosterol [cytoplasm] ⇌ ergosterol [endoplasmic reticulum membrane]. ergosterol transport, cytoplasm-ER membrane, no gene assigned. MetaNetX MNXR97950.
- zymosterol [cytoplasm] ⇌ zymosterol [endoplasmic reticulum membrane]. zymosterol transport, cytoplasm-ER membrane, no gene assigned. MetaNetX MNXR105285.
- diglyceride (1-16:0, 2-16:1) [cytoplasm] ⇌ diglyceride (1-16:0, 2-16:1) [endoplasmic reticulum membrane]. diglyceride (1-16:0, 2-16:1) transport, cytoplasm-ER membrane, no gene assigned.
- diglyceride (1-16:1, 2-16:1) [cytoplasm] ⇌ diglyceride (1-16:1, 2-16:1) [endoplasmic reticulum membrane]. diglyceride (1-16:1, 2-16:1) transport, cytoplasm-ER membrane, no gene assigned.
- diglyceride (1-18:0, 2-16:1) [cytoplasm] ⇌ diglyceride (1-18:0, 2-16:1) [endoplasmic reticulum membrane]. diglyceride (1-18:0, 2-16:1) transport, cytoplasm-ER membrane, no gene assigned.
- diglyceride (1-18:1, 2-16:1) [cytoplasm] ⇌ diglyceride (1-18:1, 2-16:1) [endoplasmic reticulum membrane]. diglyceride (1-18:1, 2-16:1) transport, cytoplasm-ER membrane, no gene assigned.
- diglyceride (1-16:0, 2-18:1) [cytoplasm] ⇌ diglyceride (1-16:0, 2-18:1) [endoplasmic reticulum membrane]. diglyceride (1-16:0, 2-18:1) transport, cytoplasm-ER membrane, no gene assigned.
- diglyceride (1-16:1, 2-18:1) [cytoplasm] ⇌ diglyceride (1-16:1, 2-18:1) [endoplasmic reticulum membrane]. diglyceride (1-16:1, 2-18:1) transport, cytoplasm-ER membrane, no gene assigned.
- diglyceride (1-18:0, 2-18:1) [cytoplasm] ⇌ diglyceride (1-18:0, 2-18:1) [endoplasmic reticulum membrane]. diglyceride (1-18:0, 2-18:1) transport, cytoplasm-ER membrane, no gene assigned.
- diglyceride (1-18:1, 2-18:1) [cytoplasm] ⇌ diglyceride (1-18:1, 2-18:1) [endoplasmic reticulum membrane]. diglyceride (1-18:1, 2-18:1) transport, cytoplasm-ER membrane, no gene assigned.
- 1-phosphatidyl-1D-myo-inositol (1-16:0, 2-16:1) [cytoplasm] ⇌ 1-phosphatidyl-1D-myo-inositol (1-16:0, 2-16:1) [endoplasmic reticulum membrane]. 1-phosphatidyl-1D-myo-inositol (1-16:0, 2-16:1) transport, cytoplasm-ER membrane, no gene assigned.
- 1-phosphatidyl-1D-myo-inositol (1-16:1, 2-16:1) [cytoplasm] ⇌ 1-phosphatidyl-1D-myo-inositol (1-16:1, 2-16:1) [endoplasmic reticulum membrane]. 1-phosphatidyl-1D-myo-inositol (1-16:1, 2-16:1) transport, cytoplasm-ER membrane, no gene assigned.
- 1-phosphatidyl-1D-myo-inositol (1-18:0, 2-16:1) [cytoplasm] ⇌ 1-phosphatidyl-1D-myo-inositol (1-18:0, 2-16:1) [endoplasmic reticulum membrane]. 1-phosphatidyl-1D-myo-inositol (1-18:0, 2-16:1) transport, cytoplasm-ER membrane, no gene assigned.
- 1-phosphatidyl-1D-myo-inositol (1-18:1, 2-16:1) [cytoplasm] ⇌ 1-phosphatidyl-1D-myo-inositol (1-18:1, 2-16:1) [endoplasmic reticulum membrane]. 1-phosphatidyl-1D-myo-inositol (1-18:1, 2-16:1) transport, cytoplasm-ER membrane, no gene assigned.
- 1-phosphatidyl-1D-myo-inositol (1-16:0, 2-18:1) [cytoplasm] ⇌ 1-phosphatidyl-1D-myo-inositol (1-16:0, 2-18:1) [endoplasmic reticulum membrane]. 1-phosphatidyl-1D-myo-inositol (1-16:0, 2-18:1) transport, cytoplasm-ER membrane, no gene assigned.
- 1-phosphatidyl-1D-myo-inositol (1-16:1, 2-18:1) [cytoplasm] ⇌ 1-phosphatidyl-1D-myo-inositol (1-16:1, 2-18:1) [endoplasmic reticulum membrane]. 1-phosphatidyl-1D-myo-inositol (1-16:1, 2-18:1) transport, cytoplasm-ER membrane, no gene assigned.
- 1-phosphatidyl-1D-myo-inositol (1-18:0, 2-18:1) [cytoplasm] ⇌ 1-phosphatidyl-1D-myo-inositol (1-18:0, 2-18:1) [endoplasmic reticulum membrane]. 1-phosphatidyl-1D-myo-inositol (1-18:0, 2-18:1) transport, cytoplasm-ER membrane, no gene assigned.
- 1-phosphatidyl-1D-myo-inositol (1-18:1, 2-18:1) [cytoplasm] ⇌ 1-phosphatidyl-1D-myo-inositol (1-18:1, 2-18:1) [endoplasmic reticulum membrane]. 1-phosphatidyl-1D-myo-inositol (1-18:1, 2-18:1) transport, cytoplasm-ER membrane, no gene assigned.
- sn-glycero-3-phosphocholine [endoplasmic reticulum membrane] ⇌ sn-glycero-3-phosphocholine [cytoplasm]. sn-glycero-3-phosphocholine transport, ER membrane-cytoplasm, no gene assigned. MetaNetX MNXR99874.
- ergosterol ester backbone [endoplasmic reticulum membrane] ⇌ ergosterol ester backbone [cytoplasm]. ergosterol ester transport, ER membrane-cytoplasm, no gene assigned. pseudo-reaction part of the SLIMEr formalism (PR #112); units in mg/gDWh
- phosphatidyl-L-serine backbone [endoplasmic reticulum membrane] ⇌ phosphatidyl-L-serine backbone [cytoplasm]. phosphatidyl-L-serine transport, ER membrane-cytoplasm, no gene assigned. MetaNetX MNXR103315. pseudo-reaction part of the SLIMEr formalism (PR #112); units in mg/gDWh
- phosphatidylcholine backbone [endoplasmic reticulum membrane] ⇌ phosphatidylcholine backbone [cytoplasm]. phosphatidylcholine transport, ER membrane-cytoplasm, no gene assigned. MetaNetX MNXR102406. pseudo-reaction part of the SLIMEr formalism (PR #112); units in mg/gDWh
- phosphatidylethanolamine backbone [endoplasmic reticulum membrane] ⇌ phosphatidylethanolamine backbone [cytoplasm]. phosphatidylethanolamine transport, ER membrane-cytoplasm, no gene assigned. MetaNetX MNXR102505. pseudo-reaction part of the SLIMEr formalism (PR #112); units in mg/gDWh
- triglyceride backbone [endoplasmic reticulum membrane] ⇌ triglyceride backbone [cytoplasm]. triglyceride transport, ER membrane-cytoplasm, no gene assigned. MetaNetX MNXR104713. pseudo-reaction part of the SLIMEr formalism (PR #112); units in mg/gDWh
- phosphatidate backbone [endoplasmic reticulum membrane] → phosphatidate backbone [cytoplasm]. phosphatidate transport, no gene assigned. pseudo-reaction part of the SLIMEr formalism (PR #112); units in mg/gDWh
- diglyceride backbone [endoplasmic reticulum membrane] → diglyceride backbone [cytoplasm]. diglyceride transport, no gene assigned. pseudo-reaction part of the SLIMEr formalism (PR #112); units in mg/gDWh
- sn-2-acyl-1-lysophosphatidylinositol backbone [endoplasmic reticulum membrane] → sn-2-acyl-1-lysophosphatidylinositol backbone [cytoplasm]. sn-2-acyl-1-lysophosphatidylinositol transport, no gene assigned. pseudo-reaction part of the SLIMEr formalism (PR #112); units in mg/gDWh
- ATP [cytoplasm] + ADP [endoplasmic reticulum membrane] ⇌ ADP [cytoplasm] + ATP [endoplasmic reticulum membrane]. ATP transport (EC 2.7.4.6), no gene assigned. MetaNetX MNXR96123. added after Gapfilling (PR #185); rhea:34999; unknown transporter

Genes: AQY2, AQY1, GAP1

Subsystem: Transport [c, erm]